Glycerolipid metabolism in Sphaerochaeta globosa str. Buddy
Subsystem of KBase model GCF_000190435.1, a genome-scale metabolic model of Sphaerochaeta globosa str. Buddy. It holds 3 reactions and 7 genes.
The model file names no subsystems; reactions are grouped by the subsystem or pathway that their identifiers have in BiGG, VMH, KEGG or MetaCyc, so a group may be only a fragment of its pathway.

reaction | equation | compartment | EC | gene rule | PMID
ATP:glycerol 3-phosphotransferase | ATP + Glycerol <=> ADP + H+ + Glycerol-3-phosphate | cytosol | 2.7.1.30 | SPIBUDDY_RS11650 | -
Glycerol:NAD+ oxidoreductase | NAD + Glycerol <=> NADH + H+ + D-Glyceraldehyde | cytosol | 1.1.1.-, 1.1.1.1, 1.1.1.21 | SPIBUDDY_RS04860 and SPIBUDDY_RS13725 and SPIBUDDY_RS11525 and SPIBUDDY_RS02700 and SPIBUDDY_RS15035 | -
D-Glyceraldehyde:NAD+ oxidoreductase | H2O + NAD + D-Glyceraldehyde => NADH + 2 H+ + Glycerate | cytosol | 1.2.1.3 | SPIBUDDY_RS06305 | -